A KEGG organism pathway
Organism: Zymomonas mobilis subsp. mobilis ATCC 29191 (Prokaryotes > Bacteria > Alphaproteobacteria > Zymomonas)
Derived from the reference map by orthology, which does not show that the pathway is active here.

Genes
ZZ6_0554: DNA-directed RNA polymerase subunit beta [K03043; EC 2.7.7.6]
ZZ6_0553: DNA-directed RNA polymerase subunit beta' [K03046; EC 2.7.7.6]
ZZ6_0724: DNA-directed RNA polymerase subunit alpha [K03040; EC 2.7.7.6]
ZZ6_1398: DNA-directed RNA polymerase subunit omega [K03060; EC 2.7.7.6]

This pathway is RNA polymerase - Zymomonas mobilis subsp. mobilis ATCC 29191.
KEGG pathway zmb03020
Class: Genetic Information Processing > Transcription
